Cardiolipin Biosynthesis CL(16:0/18:4(6Z,9Z,12Z,15Z)/22:5(4Z,7Z,10Z,13Z,16Z)/20:5(5Z,8Z,11Z,14Z,17Z)) (SMP0706326)

Organism: Rattus norvegicus
Category: Metabolite Pathway / Metabolic

Summary:
Cardiolipin (CL) is an important component of the inner mitochondrial membrane where it constitutes about 20% of the total lipid composition. It is essential for the optimal function of numerous enzymes that are involved in mitochondrial energy metabolism (Wikipedia). Cardiolipin biosynthesis occurs mainly in the mitochondria, but there also exists an alternative synthesis route for CDP-diacylglycerol that takes place in the endoplasmic reticulum. This second route may supplement this pathway. All membrane-localized enzymes are coloured dark green in the image. First, dihydroxyacetone phosphate (or glycerone phosphate) from glycolysis is used by the cytosolic enzyme glycerol-3-phosphate dehydrogenase [NAD(+)] to synthesize sn-glycerol 3-phosphate. Second, the mitochondrial outer membrane enzyme glycerol-3-phosphate acyltransferase esterifies an acyl-group to the sn-1 position of sn-glycerol 3-phosphate to form 1-acyl-sn-glycerol 3-phosphate (lysophosphatidic acid or LPA). Third, the enzyme 1-acyl-sn-glycerol-3-phosphate acyltransferase converts LPA into phosphatidic acid (PA or 1,2-diacyl-sn-glycerol 3-phosphate) by esterifying an acyl-group to the sn-2 position of the glycerol backbone. PA is then transferred to the inner mitochondrial membrane to continue cardiolipin synthesis. Fourth, magnesium-dependent phosphatidate cytidylyltransferase catalyzes the conversion of PA into CDP-diacylglycerol. Fifth, CDP-diacylglycerol--glycerol-3-phosphate 3-phosphatidyltransferase synthesizes phosphatidylglycerophosphate (PGP). Sixth, phosphatidylglycerophosphatase and protein-tyrosine phosphatase dephosphorylates PGP to form phosphatidylglycerol (PG). Last, cardiolipin synthase catalyzes the synthesis of cardiolipin by transferring a phosphatidyl group from a second CDP-diacylglycerol to PG. It requires a divalent metal cation cofactor.

References:
PMID 15057822, PMID 22673903, PMID 15489334, PMID 15632090